One subsystem of Lactobacillus plantarum strain Nizo2264 (Tjmoutinho/Lactobacillus), a genome-scale metabolic model of Lactiplantibacillus plantarum: 7 reactions and 5 genes.
The model file names no subsystems; reactions are grouped by the subsystem or pathway that their identifiers have in BiGG, VMH, KEGG or MetaCyc, so a group may be only a fragment of its pathway.

- ATP + L-Lysine + UDP-N-acetylmuramoyl-L-alanyl-D-glutamate <-> ADP + Phosphate + H+ + UDP-N-acetylmuramoyl-L-alanyl-D-glutamyl-L-lysine in the cytosol. UDP-N-acetylmuramoyl-L-alanyl-D-glutamate:L-lysine gamma-ligase (ADP-forming) (EC 6.3.2.7), encoded by 1590_._238_._peg_._1135.
- H2O + Bactoprenyl diphosphate -> Phosphate + 2 H+ + Undecaprenylphosphate in the cytosol. Undecaprenyl-diphosphate phosphohydrolase (EC 3.6.1.27), encoded by 1590_._238_._peg_._1601.
- Undecaprenylphosphate + UDPMurAc(oyl-L-Ala-D-gamma-Glu-L-Lys-D-Ala-D-Ala) <-> UMP + MurAc(oyl-L-Ala-D-gamma-Glu-L-Lys-D-Ala-D-Ala)-diphospho- undecaprenol in the cytosol. UDPMurAc(oyl-L-Ala-D-gamma-Glu-L-Lys-D-Ala-D-Ala):undecaprenyl-phosphate phospho-N-acetylmuramoyl-pentapeptide-transferase (EC 2.7.8.13), encoded by 1590_._238_._peg_._415.
- Undecaprenylphosphate + UDP-N-acetylmuramoyl-L-alanyl-D-glutamyl-6-carboxy-L-lysyl-D-alanyl- D-alanine <-> UMP + Undecaprenyl-diphospho-N-acetylmuramoyl-L-alanyl-D-glutamyl-meso-2-6-diaminopimeloyl-D-alanyl-D-alanine in the cytosol. UDP-N-acetylmuramoyl-L-alanyl-gamma-D-glutamyl-meso-2,6-diaminopimeloyl-D-alanyl-D-alanine:undecaprenyl-phosphate phospho-N-acetylmuramoyl-pentapeptide-transferase (EC 2.7.8.13), encoded by 1590_._238_._peg_._415.
- UDP-N-acetylglucosamine + Undecaprenyl-diphospho-N-acetylmuramoyl-L-alanyl-D-glutamyl-meso-2-6-diaminopimeloyl-D-alanyl-D-alanine <-> UDP + Undecaprenyl-diphospho-N-acetylmuramoyl--N-acetylglucosamine-L-ala-D-glu-meso-2-6-diaminopimeloyl-D-ala-D-ala in the cytosol. UDP-N-acetyl-D-glucosamine:undecaprenyl-diphospho-N-acetylmuramoyl-L-alanyl-gamma-D-glutamyl-meso-2,6-diaminopimeloyl-D-alanyl-D-alanine 4-beta-N-acetylglucosaminlytransferase (EC 2.4.1.227), encoded by 1590_._238_._peg_._412.
- UDP-N-acetylglucosamine + MurAc(oyl-L-Ala-D-gamma-Glu-L-Lys-D-Ala-D-Ala)-diphospho- undecaprenol <-> UDP + Undecaprenyl-diphospho-N-acetylmuramoyl-(N-acetylglucosamine)-L-alanyl-gamma-D-glutamyl-L-lysyl-D-alanyl-D-alanine in the cytosol. UDP-N-acetyl-D-glucosamine:N-acetyl-alpha-D-muramyl(oyl-L-Ala-gamma-D-Glu-L-Lys-D-Ala-D-Ala)-diphosphoundecaprenol 4-beta-N-acetylglucosaminlytransferase (EC 2.4.1.227), encoded by 1590_._238_._peg_._412.
- ATP + NH3 + Undecaprenyl-diphospho-N-acetylmuramoyl-(N-acetylglucosamine)-L-alanyl-gamma-D-glutamyl-L-lysyl-D-alanyl-D-alanine -> ADP + Phosphate + H+ + Undecaprenyl-diphospho-N-acetylmuramoyl-(N-acetylglucosamine)-L-alanyl-D-isoglutaminyl-L-lysyl-D-alanyl-D-alanine in the cytosol. Undecaprenyl-diphospho-N-acetylmuramoyl-(N-acetylglucosamine)-L-alanyl-gamma-D-glutamyl-L-lysyl-D-alanyl-D-alanine:ammonia ligase (ADP-forming) (EC 6.3.5.-), encoded by 1590_._238_._peg_._1125.

Subsystem: Peptidoglycan biosynthesis